D-Alanine metabolism in Paraprevotella clara (metagenomic species pangenome msp_0026)
Subsystem of Gut microbiome atlas model msp_0026, a genome-scale metabolic model of Paraprevotella clara (metagenomic species pangenome msp_0026). It holds 3 reactions.
The model file names no subsystems; reactions are grouped by the subsystem or pathway that their identifiers have in BiGG, VMH, KEGG or MetaCyc, so a group may be only a fragment of its pathway.

reaction | equation | compartment | EC | gene rule | PMID
L-Alanine racemase | L-Alanine ⇌ D-Alanine | cytosol | 5.1.1.1 | - | -
D-AlanineD-Alanine ligase (ADP-forming) | ATP + 2 D-Alanine → ADP + Phosphate + H+ + Ala-Ala | cytosol | 6.3.2.4 | - | -
D-Alanine:poly(ribitol phosphate) ligase (AMP-forming) | ATP + D-Alanine + (Ribitol phosphate)n ⇌ PPi + AMP + O-D-Alanyl-poly(ribitol phosphate) | cytosol | 6.1.1.13 | - | -